One subsystem of EMBL GEMs Prevotella buccae ATCC 33574, a genome-scale metabolic model of Prevotella buccae ATCC 33574: 3 reactions and 3 genes.
The model file names no subsystems; reactions are grouped by the subsystem or pathway that their identifiers have in BiGG, VMH, KEGG or MetaCyc, so a group may be only a fragment of its pathway.

1. Dihydroneopterin aldolase
   Dihydroneopterin => Glycolaldehyde + 2 Amino 4 hydroxy 6 hydroxymethyl 7 8 dihydropteridine  (cytosol)
   Genes: folK

2. Dihydropteroate synthase
   4-Aminobenzoate + 2 Amino 4 hydroxy 6 hydroxymethyl 7 8 dihydropteridine => Dihydropteroate + H2O  (cytosol)
   Genes: folP

3. PABB, EC 2.6.1.85
   Chorismate + Ammonium => 4-amino-4-deoxychorismate + H2O  (cytosol)
   Genes: HMPREF6485_RS00720

Genes: folK, folP, HMPREF6485_RS00720

Subsystem: Folate biosynthesis